One subsystem of metaCyc (sthiele/pyasp), a genome-scale metabolic model of an organism or community that the file does not name: 4 reactions.
The model file names no subsystems; reactions are grouped by the subsystem or pathway that their identifiers have in BiGG, VMH, KEGG or MetaCyc, so a group may be only a fragment of its pathway.

1. RXN-6981
   cacodylate: C2H6O2As + 3 H+: H ⇌ dimethylarsinous acid: C2H7OAs + H2O: H2O  (CCO-CYTOSOL)

2. arsenate reductase (glutaredoxin)
   arsenate: HO4As + a reduced glutaredoxin: ⇌ arsenite: H3O3As + an oxidized glutaredoxin: + H2O: H2O  (CCO-CYTOSOL)

3. RXN-7002
   ribose-1-arsenate: C5H9O8As + dihydrolipoate: C8H15O2S2 ⇌ D-ribose: C5H10O5 + arsenite: H3O3As + (R)-lipoate: C8H13O2S2  (CCO-CYTOSOL)

4. RXN-7001
   a purine ribonucleoside: + arsenate: HO4As ⇌ ribose-1-arsenate: C5H9O8As + a purine base:  (CCO-CYTOSOL)

Subsystem: arsenate detoxification I (glutaredoxin)